Thiamine metabolism in Firmicutes bacterium CAG:110 (metagenomic species pangenome msp_0312)
Subsystem of Gut microbiome atlas model msp_0312, a genome-scale metabolic model of Firmicutes bacterium CAG:110 (metagenomic species pangenome msp_0312). It holds 10 reactions.
The model file names no subsystems; reactions are grouped by the subsystem or pathway that their identifiers have in BiGG, VMH, KEGG or MetaCyc, so a group may be only a fragment of its pathway.

- ATP + Toxopyrimidine => ADP + 4-Amino-5-phosphomethyl-2-methylpyrimidine in the cytosol. ATP:4-amino-5-hydroxymethyl-2-methylpyrimidine 5-phosphotransferase (EC 2.7.1.49), no gene assigned.
- ATP + 4-Amino-5-phosphomethyl-2-methylpyrimidine <=> ADP + 4-Amino-2-methyl-5-diphosphomethylpyrimidine in the cytosol. ATP:4-amino-2-methyl-5-phosphomethylpyrimidine phosphotransferase (EC 2.7.4.7), no gene assigned.
- H+ + 4-Methyl-5--2-phosphoethyl-thiazole + 4-Amino-2-methyl-5-diphosphomethylpyrimidine <=> PPi + Thiamine phosphate in the cytosol. 2-Methyl-4-amino-5-hydroxymethylpyrimidine-diphosphate:4-methyl-5- (EC 2.5.1.3), no gene assigned.
- H2O + Thiamine phosphate => Phosphate + H+ + Thiamin in the cytosol. thiamin phosphatase, extracellular (EC 3.1.3.-, 3.1.3.2), no gene assigned.
- ATP + Thiamin => AMP + TPP in the cytosol. ATP:thiamin pyrophosphotransferase (EC 2.7.6.2), no gene assigned.
- H2O + TPP => Phosphate + H+ + Thiamine phosphate in the cytosol. Thiamin diphosphate phosphohydrolase (EC 3.6.1.15), no gene assigned.
- ATP + TPP <=> ADP + Thiamin triphosphate in the cytosol. ATP:thiamin pyrophosphotransferase (EC 2.7.4.15, 2.7.6.2), no gene assigned.
- ATP + 4-Methyl-5--2-hydroxyethyl-thiazole => ADP + 4-Methyl-5--2-phosphoethyl-thiazole in the cytosol. ATP:4-methyl-5-(2-hydroxyethyl)-thiazole 2-phosphotransferase (EC 2.7.1.50), no gene assigned.
- Pyruvate + H+ + Glyceraldehyde3-phosphate => CO2 + 1-deoxy-D-xylulose5-phosphate in the cytosol. 1-Deoxy-D-xylulose-5-phosphate pyruvate-lyase (carboxylating) (EC 2.2.1.7), no gene assigned.
- L-Cysteine + C15811 <=> L-Alanine + C15812 in the cytosol. L-cysteine:[ThiI] sulfurtransferase (EC 2.8.1.7), no gene assigned.